One subsystem of 32021.6 (emmamglass/PATHGENN), a genome-scale metabolic model of Campylobacter jejuni subsp. doylei: 8 reactions and 7 genes.
The model file names no subsystems; reactions are grouped by the subsystem or pathway that their identifiers have in BiGG, VMH, KEGG or MetaCyc, so a group may be only a fragment of its pathway.
The model names genes by KEGG entries, such as cjd:JJD26997_1098. These are probably homologs, not this organism's own genes.

reaction | equation | compartment | EC | gene rule | PMID
3,4-Dihydroxy-2-butanone 4-phosphate synthase | D-Ribulose5-phosphate → Formate + H+ + 3-4-dihydroxy-2-butanone4-phosphate | cytosol | 4.1.99.12 | cjd:JJD26997_1098 | -
5-amino-6-(D-ribitylamino)uracil butanedionetransferase | 4--1-D-Ribitylamino-5-aminouracil + 3-4-dihydroxy-2-butanone4-phosphate → Phosphate + 6-7-Dimethyl-8--1-D-ribityllumazine + 2 H2O + H+ | cytosol | 2.5.1.78 | cjd:JJD26997_1575 | -
6,7-Dimethyl-8-(1-D-ribityl)lumazine:6,7-dimethyl-8-(1-D-ribityl) | H+ + 2 6-7-Dimethyl-8--1-D-ribityllumazine → Riboflavin + 4--1-D-Ribitylamino-5-aminouracil | cytosol | 2.5.1.9 | cjd:JJD26997_0512 | -
ATP:riboflavin 5'-phosphotransferase | Riboflavin + ATP ⇌ FMN + ADP | cytosol | 2.7.1.26 | sbr:SY1_23010 or cjd:JJD26997_1080 | -
ATP:FMN adenylyltransferase | ATP + FMN → FAD + PPi | cytosol | 2.7.7.2 | sbr:SY1_23010 or cjd:JJD26997_1080 | -
GTP 7,8-8,9-dihydrolase (diphosphate-forming) | 3 H2O + GTP → 2,5-Diamino-6-(5'-phosphoribosylamino)-4-pyrimidineone + PPi + Formate + 3 H+ | cytosol | 3.5.4.25 | cjd:JJD26997_1098 or cjd:JJD26997_0793 | -
2,5-Diamino-6-hydroxy-4-(5-phosphoribosylamino)-pyrimidine 2-aminohydrolase | H2O + H+ + 2,5-Diamino-6-(5'-phosphoribosylamino)-4-pyrimidineone → 5-Amino-6--5-phosphoribosylaminouracil + NH3 | cytosol | 3.5.4.26 | cjq:UC78_1556 | -
5-Amino-6-(5-Phosphoribitylamino)Uracil:Nadp+ 1'-Oxidoreductase | 5-Amino-6--5-phosphoribitylaminouracil + NADP ⇌ NADPH + H+ + 5-Amino-6--5-phosphoribosylaminouracil | cytosol | 1.1.1.193 | cjq:UC78_1556 | -

Subsystem: Riboflavin metabolism